Exchange/demand reaction in Cutibacterium acnes HL053PA1
Subsystem of AGORA2 Cutibacterium acnes HL053PA1, a genome-scale metabolic model of Cutibacterium acnes HL053PA1, version 2.01. It holds 482 reactions and 112 genes.

reaction | equation | compartment | EC | gene rule | PMID
DM_atp_c_: Demand for ATP, Cytosolic | ATP + Water → ADP + proton + hydrogenphosphate | cytosol | - | - | -
dreplication: DNA replication | → DNA replication | cytosol | - | (WP_002519783.1 or HMPREF9564_RS10790) and HMPREF9564_RS0111700 and unknown genes and (WP_002515607.1 or HMPREF9564_RS02850) and HMPREF9564_RS01885 and unknown gene and HMPREF9564_RS10830 and (HMPREF9564_RS11410 or WP_002517034.1 or HMPREF9564_RS06505 or WP_002516468.1) and unknown gene and HMPREF9564_RS07150 and unknown gene and HMPREF9564_RS02430 and HMPREF9564_RS00680 and HMPREF9564_RS10795 and (HMPREF9564_RS10835 or WP_002515747.1) and HMPREF9564_RS02415 and unknown genes and HMPREF9564_RS01665 and HMPREF9564_RS06435 and (HMPREF9564_RS07320 or WP_002519968.1) | -
pbiosynthesis: Protein biosynthesis | → Protein biosynthesis | cytosol | - | HMPREF9564_RS11405 and HMPREF9564_RS02015 and HMPREF9564_RS06670 and HMPREF9564_RS01190 and HMPREF9564_RS03130 and HMPREF9564_RS11415 and HMPREF9564_RS02245 and HMPREF9564_RS01070 and HMPREF9564_RS01750 and HMPREF9564_RS06680 and HMPREF9564_RS00550 and HMPREF9564_RS05620 and (HMPREF9564_RS0111960 or WP_002517988.1) and HMPREF9564_RS07205 and HMPREF9564_RS01765 and HMPREF9564_RS01100 and unknown gene and (HMPREF9564_RS09060 or HMPREF9564_RS05820) and HMPREF9564_RS02010 and HMPREF9564_RS01235 and HMPREF9564_RS01160 and (HMPREF9564_RS07400 or WP_002518698.1) and HMPREF9564_RS09225 and HMPREF9564_RS01075 and HMPREF9564_RS01150 and HMPREF9564_RS05660 and HMPREF9564_RS03410 and (HMPREF9564_RS09045 or HMPREF9564_RS05720) and HMPREF9564_RS03155 and HMPREF9564_RS01230 and HMPREF9564_RS00895 and HMPREF9564_RS01085 and (HMPREF9564_RS09055 or HMPREF9564_RS06625) and HMPREF9564_RS01155 and HMPREF9564_RS01795 and HMPREF9564_RS05505 and HMPREF9564_RS01015 and HMPREF9564_RS0111800 and HMPREF9564_RS07025 and HMPREF9564_RS01110 and HMPREF9564_RS00120 and HMPREF9564_RS01080 and HMPREF9564_RS05490 and HMPREF9564_RS06080 and unknown gene and HMPREF9564_RS01065 and unknown gene and HMPREF9564_RS11420 and (HMPREF9564_RS09240 or HMPREF9564_RS01020) and HMPREF9564_RS05500 and HMPREF9564_RS02005 and HMPREF9564_RS01145 and HMPREF9564_RS01115 and HMPREF9564_RS07935 and HMPREF9564_RS06295 and HMPREF9564_RS05850 and HMPREF9564_RS05495 and HMPREF9564_RS01120 and (HMPREF9564_RS09050 or HMPREF9564_RS01095) and HMPREF9564_RS01090 and (HMPREF9564_RS01380 or HMPREF9564_RS09065) and HMPREF9564_RS01130 and unknown gene and HMPREF9564_RS01140 and HMPREF9564_RS10840 and HMPREF9564_RS01165 and unknown gene and HMPREF9564_RS00995 and HMPREF9564_RS01105 and HMPREF9564_RS01135 and HMPREF9564_RS03405 and HMPREF9564_RS06675 and HMPREF9564_RS01005 and HMPREF9564_RS01125 and HMPREF9564_RS00900 and HMPREF9564_RS11470 and HMPREF9564_RS01010 | -
rtranscription: RNA transcription | → RNA transcription | cytosol | - | (WP_002520215.1 or HMPREF9564_RS05715) and unknown gene and HMPREF9564_RS02480 and HMPREF9564_RS01000 and HMPREF9564_RS12190 and unknown gene and HMPREF9564_RS05945 and HMPREF9564_RS11085 and unknown gene and HMPREF9564_RS06685 and HMPREF9564_RS06690 and unknown gene and HMPREF9564_RS05645 | -
Boundary reactions, cytosol, leaves the system: 4-Hydroxy-benzyl alcohol; 5-deoxyribose; 5-Methylthio-D-ribose; S-Adenosyl-4-methylthio-2-oxobutanoate; Hydroquinone; Sodium; Biotin; 5-Deoxyadenosine; L-homocysteine; teichuronic acid (GlcA + GalNac, 45 repeating unit); [ThiS protein].
Boundary reactions, cytosol, both ways: 4,5-dihydroxy-2,3-pentanedione; Produced biomass; Peptidoglycan polymer (n-1 subunits); Sulfur; Thiocarboxy-[ThiS protein].
Boundary reactions, extracellular space, both ways: 1-hydroxy S-ibuprofen; 1-hydroxy S-ibuprofen-glucuronide; 1-OH-midazolam-glucuronide; 1-OH-midazolam; 2-Demethylmenaquinone 8; 2-hydroxy-atorvastatin-acid / ortho-hydroxy-atorvastatin acid; 2-hydroxy-atorvastatin-acyl-glucuronide; 2-hydroxy-atorvastatin-lactone / ortho-hydroxy-atorvastatin lactone; 2-hydroxy-atorvastatin-lactone-glucuronide; 2-hydroxy-S-ibuprofen; 2-hydroxy S-ibuprofen-glucuronide; 2-Hydroxycarbamazepine; 2-Hydroxy Carbamazepine Glucuronide; 2-Hydroxymetronidazole; 2-Hydroxymetronidazole Glucuronide; 3-hydroxy S-ibuprofen; 3-hydroxy S-ibuprofen-glucuronide; 3-methoxy-acetaminophen; 3-Hydroxycarbamazepine; 3-Hydroxy Carbamazepine Glucuronide; 3-Hydroxydesloratadine; 3-Hydroxydesloratadine Glucuronide; 3-Hydroxy N-Desethylamiodarone (3-Hydroxy_MDEA) (M8); 3-Hydroxy N-Desethylamiodarone Glucuronide (3-Hydroxy_MDEA_Glc) (M15); 3-Hydroxymorphinan; 3-Hydroxymorphinan O-Glucuronide; 4-Amino-5-hydroxymethyl-2-methylpyrimidine; 4-Dehydroxytempol; 4-Dehydroxytempol 1-O-Glucuronide; 4-OH-midazolam-glucuronide; 4-Hydroxydiclofenac; 4-Hydroxydiclofenac Glucuronide; 4-Hydroxybenzyl Ketoprofen; 4-Hydroxybenzyl Ketoprofen Glucuronide; 4-Hydroxy Levamisole (M1); 4-Hydroxy Levamisole Glucuronide; 4-Hydroxymethamphetamine; 4-Hydroxymethamphetamine Glucuronide; 4-Hydroxypropanolol; 4-Hydroxypropranolol Glucuronide; 4-Hydroxytriazolam; 4-Hydroxy Triazolam Glucuronide; 4-Hydroxyvoriconazole; 4-Hydroxyvoriconazole Glucuronide; 4-OH-midazolam; 5-Hydroxy-Sulfapyridine; 5-Hydroxy-Sulfapyridine-O-Glucuronide; 5-hydroxy-fluvastatin; 5-hydroxy-fluvastatin-glucuronide; 6-beta-OH-gliclazide; 6-beta-OH-gliclazide-glucuronide; 6-hydroxy-fluvastatin; 6-hydroxy-fluvastatin-glucuronide; 7-beta-OH-gliclazide; 7-beta-OH-gliclazide-glucuronide; 7-hydroxy-Efavirenz; 7-hydroxy-Efavirenz Glucuronide; 8,14-Dihydroxyefavirenz; 8,14-Dihydroxyefavirenz Glucuronide; 8-hydroxy-Efavirenz; 8-hydroxy-Efavirenz Glucuronide; chenodeoxycholate; N-Hydroxylated Phenacetin; N-Hydroxylated Phenacetin Glucuronide; R-6-Hydroxywarfarin; R-6-Hydroxywarfarin Glucuronate; R-7-Hydroxywarfarin; R-7-Hydroxy Warfarin Glucuronate; R-8-Hydroxywarfarin; R-8-Hydroxywarfarin Glucuronate; S-4-Hydroxywarfarin; S-4-Hydroxywarfarin Glucuronate; S-6-Hydroxywarfarin; S-6-Hydroxywarfarin Glucuronate; Acetate; Acetyl 4-Aminobenzoylglycine; Acetyl 4-Aminobenzoylglycine Glucuronide; N-acetyl-D-glucosamine; acetaminophen/ paracetamol; Acetaminophen Glucuronide; Acetaminophen glucuronide; (R)-Acetoin; Adenine; Adenosylcobalamin; D-alanine; L-alanine; L-alanyl-L-aspartate; L-alanyl-L-glutamine; L-alanyl-L-glutamate; L-alanylglycine; L-alanyl-L-histidine; L-alanyl-L-leucine; L-alanyl-L-threonine; Allantoin; 4-Hydroxyalprazolam; 4-Hydroxyalprazolam Glucuronide; Alpha-Hydroxyalprazolam; Alpha-Hydroxyalprazolam Glucuronide; Desmethylalfentanil (AM14); Desmethylalfentanil Glucuronide (AM14 Glucuronide); AM1c (cyclosporine); AM1c-glucuronide (cyclosporine); N-(4-Hydroxyphenyl)Propanamide (AM5); N-(4-Hydroxyphenyl)Propanamide Glucuronide (AM5 Glucuronide); Desmethylnoralfentanil (AM6); Desmethylnoralfentanil Glucuronide (AM6 Glucuronide); Amiodarone; Carboxylamiodarone (M12); Carboxylamiodarone Glucuronide (M19); Amiodarone Glucuronide (M16); 4-Aminobenzoylglycine; 4-Aminobenzoylglycine Glucuronide; Oxidation Product Of M3 M6; Amantadine M6 Glucuronide; D-Arabinose; Arbutin; L-arginine; L-asparagine; atorvastatin-acid; atorvastatin-acyl-glucuronide / G2; atorvastatin-ether-glucuronide -G1; atorvastatin-lactone; atorvastatin-lactone-ether-glucuronide / G3; (Bis-(P-Hydroxyphenyl)-Pyridyl-2-Methane; Bis-(P-Hydroxy-Phenyl)-Pyridyl-2-Methane Glucuronide; BILR 355; BILR M10; BILR M12; BILR M14; BILR M15; BILR M16; BILR M7; Bosentan; Bosentan Glucuronide; Biotin; benzoate; Benzoic Acid Glucuronide; calcium(2+); S-carboxy ibuprofen; S-carboxy ibuprofen glucuronide; Cob(I)alamin; Cob(II)alamin; Carbamazepine; Carbamazepine Glucuronide; Cadmium; CD6168; CD6168 Glucuronide; cellobiose; L-cysteinylglycine; Chloramphenicol.
Boundary reactions, extracellular space, both ways: Chloramphenicol 3-Glucuronide; Cholate; Citrate; Chloride; Celecoxib; Carboxycelecoxib; Carboxycelecoxib Glucuronide; Celecoxib Glucuronide; Clopidogrel Carboxylic Acid; Clopidogrel Acyl-Beta-D-Glucuronide; Carbon dioxide; Co2+; cerivastatin-M1; cerivastatin-M23; cytosine; Cu2+; cerivastatin-M1-glucuronide; cerivastatin-M23-glucuronide; L-cysteine; Deaminated Amiodarone (M5); Deaminated Amiodarone Glucuronide (M14); Diclofenac; Diclofenac Acyl Glucuronide; deoxycholic acid; Di-N-Desethylamiodarone (DDEA); Di-N-Desethylamiodarone Glucuronide Conjugate (DDEA_Glc); Desmethylastemizole; Desmethylastemozole Glucuronide; Gemcitabine; 2,2-Difluorodeoxyuridine; glycochenodeoxycholate; Digoxin; Digoxin 16-Glucuronide; Deleobuvir; Deleobuvir Glucuronide; Dimethyl sulfide; Dimethyl sulfoxide; 5-O-Desmethyl Donepezil; 6-O-Desmethyldonepezil; Donepezil Metabolite M11; Donepezil Metabolite M12; Donepezil Metabolite M13; Donepezil Metabolite M14; Donepezil Metabolite M9; Etravarine Dihydroxylated (M4, M5, M6); Etravarine Dihydroxylated Glucuronide; Dihydroxyvoriconazole; Dihydroxyvoriconazole Glucuronide; 2-deoxy-D-ribose; Dextrorphan; Dextrorphan O-Glucuronide; Efavirenz; Efavirenz Glucuronide; Eltrombopag; Eltrombopag Glucuronide (M2); Eltrombopag M3 (Glucuronide Conjugate); Eltrombopag M4 (Glucuronide Conjugate); Estradiol c; 17beta-estradiol 3-glucosiduronic acid; Estriol c; 16-Glucuronide-estriol; Estrone cytosol; estrone 3-glucosiduronic acid; Ezetimibe; Ezetimibe Glucuronide; Fe2+; Fe3+; Formate; D-Fructose; fluvastatin; fluvstatin-glucuronide; des-isopropyl-dihydro-fluvastatin-tetranor; des-isopropyl-dihydro-fluvastatin-tetranor-glucuronide; D-Galactose; galactitol; D-Glucosamine; glycolaldehyde; glycocholate; glucuronide-conjugate of 3-methoxy-acetaminophen; D-glucose; D-glucuronate; Galantamine; Galantamine Glucuronide; Glycine; Glycyl-L-asparagine; Glycyl-L-aspartate; glycine betaine; Glycerol; Glycerol 3-phosphate; Gly-Cys; Glycyl-L-glutamine; Glycyl-L-glutamate; Glycylleucine; Glycyl-L-methionine; Glycylphenylalanine; Glycylproline; Glycyl-L-tyrosine; Gemfibrozil; Gemfibrozil 1-O-Beta-Glucuronide; Gemfibrozil M1 (4-Ring Hydroxylated Metabolite); Gemfibrozil M2 (Benzyl Alcohol Metabolite); Gemfibrozil M3 (Benzoic Acid Metabolite); M3 Glucuronide; M2 Glucuronide; M1 Glucuronide; glucuronide-thiomethyl-acetaminophen conjugate; proton; Water; Hydrogen sulfide; Hg2+; Hesperetin; Hesperetin 3,7-Diglucuronide; Hesperetin 3-O-Glucuronide (Aglycone Of Hesperidin); Hesperetin 3-O-Sulfate; Hesperetin 3-O-Glucuronide 7-Sulfate; Hesperetin 7-O-Glucuronide (Aglycone Of Hesperidin); Hesperetin 7-O-Sulfate; Hesperetin 7-O-Glucuronide 3-Sulfate; Hypoxanthine; ibuprofen-S; ibuprofen acyl glucuronide; L-isoleucine; Indomethacin; Indomethacin Glucuronide; Indole; myo-inositol; Indinavir; Indanyl Glucuronide M1; Isosorbide 5-Mononitrate; Isosorbide 5-Mononitrate 2-Beta-D-Glucuronide; potassium; Ketoprofen (2-(3-Benzoylphenyl)Propionic Acid); Ketoprofen Glucuronide; D-lactate; L-lactate; Lactulose; L-leucine; Losartan-E3174/ losartan-M6; Losartan; Losartan-N1-glucuronide; Losartan-M4 (glucuronide derivative); Losartan-N2-glucuronide / Losartan-M7; L-lysine; Maltose; Maltohexaose; maltotriose; D-Mannose; Midazolam; Midazolam Glucuronide; Midazolam-Glucuronide.
Boundary reactions, extracellular space, both ways: D-Methionine; L-methionine; L-methionyl-L-alanine; L-methionine-R-sulfoxide; L-Methionine Sulfoxide; magnesium; Misonidazole; Misonidazole Glucuronide; Mn2+; D-Mannitol; Menaquinone 8; Morphine; Morphine 3-Glucuronide; Morphine 6-Glucuronide; Metronidazole; Metronidazole Beta-D-Glucuronide; Nitrous oxide; Sodium; Nicotinate; Nicotinamide; Ammonium; NMN; Nitric oxide; Nitrite; Nitrate; Nisoldipine (M5); Nisoldipine (M5) Glucuronide; Norverapamil; Norverapamil Glucuronide; O2; O-Desmethylepigalantamine; O-Desmethylepigalantamine Glucuronide; O-Desmethylgalantamine; O-Desmethylgalantamine Glucuronide; Etravarine Monohydroxylated (M1, M2, M3); Etravarine Monohydroxylated Glucuronide (M7); P-Hydroxyphenobarbital; Phenobarbital O-Glucuronide; Ornithine; oxalate(2-); Lead; L-phenylalanine; Protoheme; p-hydroxyphenylpropionic acid; 3-(3-Hydroxyphenyl)Propionate Glucuronide; Phenacetin Glucuronide; hydrogenphosphate; Pimelate; (R)-Pantothenate; Propionate; Diphosphate; L-proline; Probenecid; Probenecid Acyl Beta-D-Glucuronide; Prontosil; Prontosil Glucuronide; Propranolol; Propranolol Glucuronide; Paroxetine Mi; Paroxetine Mii; Paroxetine Mii Glucuronide; Paroxetine Mi Glucuronide; pitavastatin; pitavastatin-glucuronide; pravastatin; pravastatin glucuronide; Pyridoxine; R406; Lactam N-Glucuronide Of R406; R529; Glucuronide R529; Regorafenib; regorafenib-N-ß-glucuronide; Repaglinide; Repaglinide Acyl-Beta-D-Glucuronide; D-ribose; Riboflavin; SKF 104557 (N-Despropyl Ropinirole); SKF 104557 Carbamyl Glucuronide; SKF 96990; SKF 96990 Glucuronide; Hydroxy Ropinirole; SKF 89124 Glucuronide; rosuvastatin; rosuvastatin-glucuronide; Salicin; Sb-611855 (Intermediate Of M3); Sb_Y (Intermediate Of M4); D-glucitol; SCH 488128; SCH 57871; SCH 57871 Glucuronide; D-serine; L-serine; Nw 1689 (N-Dealkylated Safinamide); Nw 1689 Acyl Glucuronide; Sulfathiazole; Sulfathiazole Glucuronide; simvastatin-acyl-glucuronide; 2-Sulfamoylacetylphenol; 2-Sulfamoylacetylphenol Glucuronide; simvastatin dihydroxy acid form; SN-38; SN38 glucuronide; sulfate; Spermidine; Sulfinpyrazone; Sulfinpyrazone Glucuronide; Sulfinpyrazone Sulfone; Sulfinpyrazone Sulfone Glucuronide; Sitagliptin; Sitagliptin M3 (Ether Glucuronide Conjugate Of A Hydroxylated Derivative); Sitagliptin M4 (N-Carbomyl Glucuronide Conjugate); Succinate; Sucrose; N-(2-Methyl-3-Chlorophenyl)-Anthranilic Acid; Taurine; taurocholate; taurochenodeoxycholate; Taurodeoxycholic acid; Troglitazone; Troglitazone Glucuronide; Thiamin; thiomethyl-sulphoxide-conjugate-acetaminophen; Tolfenamic Acid; Tolfenamic Acid 1A; Tolfenamic Acid 1B; Tolfenamic Acid 1X; Tolfenamic Acid 2; Tolfenamic Acid 2A; Tolfenamic Acid 3; Tolfenamic Acid 4; N-(2-Hydroxymethyl-3-Chlorophenyl)-Anthranilic Acid; N-(2-Hydroxymethyl-3-Chloro-4-Hydroxyphenyl)-Anthranilic Acid; N-(2-Formyl-3-Chlorophenyl) Anthranilic Acid; N-(2-Methyl-3- Chloro-4-Hydroxyphenyl)-Anthranilic Acid; Tolfenamic Acid M4A; N-(2-Methyl-3-Chloro-5-Hydroxyphenyl)-Anthranilic Acid; Tolfenamic Acid M5A; Tolfenamic Acid M5B; N-(2-Carboxy-3-Chlorophenyl)-Anthranilic Acid; N-(2-Methyl-3-Chloro-4-Metoxyphenyl)-Anthranilic Acid; Telmisartan; Telmisartan Glucuronide; thiomethyl-conjugate-acetaminophen; Tolcapone; Tolcapone N-Acetyl Amino Metabolite; Tolcapone N-Acetyl Amino Glucuronide; Tolcapone Amine Derivative; Tolcapone Amine Glucuronide.
Boundary reactions, extracellular space, both ways: Tolcapone 3-Beta-D-Glucuronide; Tempol 1-O-Glucuronide And 4-O-Glucoside; Tempol 4-O-Glucoside; Tempol 4-O-Glucuronide; Tempol Hydroxylamine; Trehalose; L-tryptophan; thiomethyl-sulphoxide-acetaminophen-glucuronide; L-tyrosine; uracil; L-valine; Zinc.